One subsystem of P2_F2 (Mvgnu/glyclact), a genome-scale metabolic model of an organism or community that the file does not name: 20 reactions and 23 genes.
The model file names no subsystems; reactions are grouped by the subsystem or pathway that their identifiers have in BiGG, VMH, KEGG or MetaCyc, so a group may be only a fragment of its pathway.

1. Acireductone dioxygenase, EC 1.13.11.54
   1,2-Dihydroxy-5-(methylthio)pent-1-en-3-one + O2 -> 4-Methylthio-2-oxobutanoate + Formate + H+  (cytosol)
   Rhea 24504, 24505; KEGG R07364; MetaNetX MNXR95227

2. Methionine transaminase, EC 2.6.1.5, 2.6.1.57
   4-Methylthio-2-oxobutanoate + L-Glutamate <-> 2-Oxoglutarate + H+ + L-Methionine  (cytosol)
   Genes: GBIGEBHN_00245 or GBIGEBHN_03419
   Rhea 25796, 25797; KEGG R07396; MetaNetX MNXR95923

3. Methionine adenosyltransferase, EC 2.5.1.6
   ATP + H2O + L-Methionine -> S-Adenosyl-L-methionine + Phosphate + Diphosphate  (cytosol)
   Genes: GBIGEBHN_03598
   Rhea 21080, 21081; KEGG R00177; MetaNetX MNXR101407

4. Cytosine 5 methyltransferase, EC 2.1.1.37
   S-Adenosyl-L-methionine + Cytosine <-> 5-Methylcytosine + S-Adenosyl-L-homocysteine + H+  (cytosol)
   MetaNetX MNXR97062

5. S-adenosylhomocysteine nucleosidase, EC 3.2.2.9
   S-Adenosyl-L-homocysteine + H2O -> Adenine + S-Ribosyl-L-homocysteine  (cytosol)
   Genes: GBIGEBHN_00468
   Rhea 17805, 17806; KEGG R00194; MetaNetX MNXR95625

6. S-ribosylhomocysteine cleavage enzyme, EC 4.4.1.21
   S-Ribosyl-L-homocysteine -> 4,5-dihydroxy-2,3-pentanedione + L-Homocysteine  (cytosol)
   Genes: GBIGEBHN_02856
   Rhea 17753, 17754; KEGG R01291; MetaNetX MNXR104026

7. Adenosylhomocysteinase, EC 3.3.1.1
   S-Adenosyl-L-homocysteine + H2O <-> Adenosine + L-Homocysteine  (cytosol)
   Genes: GBIGEBHN_00555
   Rhea 21708, 21709; KEGG R00192; MetaNetX MNXR95492

8. Cystathionine beta synthase, EC 4.2.1.22
   L-Homocysteine + L-Serine -> L-Cystathionine + H2O  (cytosol)
   Genes: GBIGEBHN_00167
   Rhea 10112, 10113; KEGG R01290; MetaNetX MNXR97019

9. Cystathionine b-lyase, EC 4.4.1.8
   L-Cystathionine + H2O -> L-Homocysteine + Ammonium + Pyruvate  (cytosol)
   Genes: GBIGEBHN_00789 or GBIGEBHN_01026 or GBIGEBHN_01482
   Rhea 13965, 13966; KEGG R01286; MetaNetX MNXR96469

10. Homocysteine S-methyltransferase, EC 2.1.1.10
   S-Adenosyl-L-methionine + L-Homocysteine -> S-Adenosyl-L-homocysteine + H+ + L-Methionine  (cytosol)
   Genes: GBIGEBHN_00167 or GBIGEBHN_00352
   Rhea 21820, 21821; KEGG R00650; MetaNetX MNXR100577

11. Methionine g lyase, EC 4.4.1.11
   H2O + L-Methionine -> 2-Oxobutanoate + Methanethiol + Ammonium  (cytosol)
   Genes: GBIGEBHN_04243
   Rhea 23800, 23801; KEGG R00654; MetaNetX MNXR101474

12. MS_1
   L-Homocysteine + 5 Methyltetrahydropteroyltri L glutamate C25H36N8O12 <-> Tetrahydropteroyltri L glutamate C24H34N8O12 + L-Methionine  (cytosol)

13. Homocysteine Methyltransferase, EC 2.1.1.10
   L-Homocysteine + S-Methyl-L-methionine -> H+ + 2 L-Methionine  (cytosol)
   Genes: GBIGEBHN_00167
   Rhea 26337, 26338; KEGG R11063; MetaNetX MNXR100578

14. Methionine synthase, EC 2.1.1.13
   5-Methyltetrahydrofolate + L-Homocysteine -> H+ + L-Methionine + 5,6,7,8-Tetrahydrofolate  (cytosol)
   Genes: GBIGEBHN_00277 or GBIGEBHN_01195 or GBIGEBHN_01457
   Rhea 11172, 11173; KEGG R00946; MetaNetX MNXR101481

15. 5 methyltetrahydropteroyltriglutamate homocysteine S methyltransferase, EC 2.1.1.14
   L-Homocysteine + 5 Methyltetrahydropteroyltri L glutamate C25H36N8O12 -> Tetrahydropteroyltri L glutamate C24H34N8O12 + L-Methionine  (cytosol)
   Genes: GBIGEBHN_01195
   Rhea 21196, 21197; KEGG R04405; MetaNetX MNXR101555

16. O-succinylhomoserine lyase (H2S), EC 2.5.1.-, 2.5.1.48
   Hydrogen sulfide + O-Succinyl-L-homoserine <-> H+ + L-Homocysteine + Succinate  (cytosol)
   Rhea 27826, 27827; KEGG R01288; MetaNetX MNXR104382

17. L-methionine-S-oxide reductase, EC 1.8.4.13, 1.8.4.14
   L-Methionine Sulfoxide + Reduced thioredoxin -> H2O + L-Methionine + Oxidized thioredoxin  (cytosol)
   Genes: GBIGEBHN_00403 or GBIGEBHN_01873 or GBIGEBHN_01973 or GBIGEBHN_03085 or (GBIGEBHN_00403 and GBIGEBHN_03530) or (GBIGEBHN_01873 and GBIGEBHN_03085) or (GBIGEBHN_01973 and GBIGEBHN_03530)
   KEGG R02025; MetaNetX MNXR101484

18. L-methionine-R-sulfoxide reductase, EC 1.8.4.14
   L-methionine-R-sulfoxide + Reduced thioredoxin -> H2O + L-Methionine + Oxidized thioredoxin  (cytosol)
   Genes: GBIGEBHN_00403 or GBIGEBHN_01873 or GBIGEBHN_01973 or GBIGEBHN_03085 or (GBIGEBHN_00403 and GBIGEBHN_00678) or (GBIGEBHN_00403 and GBIGEBHN_01360) or (GBIGEBHN_00678 and GBIGEBHN_01973) or (GBIGEBHN_01360 and GBIGEBHN_01973) or (GBIGEBHN_01873 and GBIGEBHN_03085)
   KEGG R07608; MetaNetX MNXR138594

19. Homoserine O-succinyltransferase, EC 2.3.1.46
   L-Homoserine + Succinyl-CoA -> CoA + O-Succinyl-L-homoserine  (cytosol)
   Rhea 22008, 22009; KEGG R01777; MetaNetX MNXR100741

20. O-succinylhomoserine lyase (L-cysteine), EC 2.5.1.48
   L-Cysteine + O-Succinyl-L-homoserine -> L-Cystathionine + H+ + Succinate  (cytosol)
   Genes: GBIGEBHN_01372
   Rhea 20397, 20398; KEGG R03260; MetaNetX MNXR104380

Subsystem: Methionine Metabolism